One subsystem of NM10 (wtscott31/megasphaera-mjr8396c-gem), a genome-scale metabolic model of an organism or community that the file does not name: 7 reactions and 2 genes.

1. 7,8-dihydropteroate:L-glutamate ligase (ADP-forming), EC 6.3.2.12
   ATP + L-Glutamate + Dihydropteroate -> H+ + ADP + Phosphate + Dihydrofolate  (cytosol)
   Genes: APHY01000065_1_11
   MetaNetX MNXR97403

2. Tetrahydrofolate:L-glutamate gamma-ligase (ADP-forming), EC 6.3.2.17
   ATP + L-Glutamate + Tetrahydrofolate -> H+ + ADP + Phosphate + THF-L-glutamate  (cytosol)
   Genes: APHY01000065_1_11

3. Formate:tetrahydrofolate ligase (ADP-forming), EC 6.3.4.3
   ATP + Formate + Tetrahydrofolate -> ADP + Phosphate + 10-Formyltetrahydrofolate  (cytosol)
   Genes: APHY01000043_1_2
   KEGG R00943; MetaNetX MNXR99672

4. 10-Formyltetrahydrofolate:L-glutamate ligase (ADP-forming), EC 6.3.2.12
   ATP + L-Glutamate + 10-Formyltetrahydrofolate -> H+ + ADP + Phosphate + 10-Formyl-THF-L-glutamate  (cytosol)
   Genes: APHY01000065_1_11
   MetaNetX MNXR107108

5. 10-Formyltetrahydrofolyl L-glutamate:L-glutamate gamma-ligase (ADP-forming), EC 6.3.2.17
   ATP + L-Glutamate + 10-Formyl-THF-L-glutamate -> H+ + ADP + Phosphate + 10-Formyl-THF-polyglutamate  (cytosol)
   Genes: APHY01000065_1_11

6. 5,10-Methylenetetrahydrofolate:glycine hydroxymethyltransferase, EC 2.1.2.1
   H2O + Glycine + 5-10-Methylenetetrahydrofolate <-> L-Serine + Tetrahydrofolate  (cytosol)
   KEGG R00945; MetaNetX MNXR100142

7. 5,10-methylenetetrahydromethanopterin:glycine hydroxymethyltransferase, EC 2.1.2.1
   L-Serine + H4MPT -> H2O + Glycine + 5,10-Methylenetetrahydromethanopterin  (cytosol) Closed in the default model.

Genes: APHY01000065_1_11, APHY01000043_1_2

Subsystem: folate polyglutamylation